GCF_051064475.1 (pascalaldo/bigg_models_data): Tyrosine, Tryptophan, and Phenylalanine Metabolism
Organism: an organism or community that the file does not name
19 reactions and 25 genes.
The model file names no subsystems; reactions are grouped by the subsystem or pathway that their identifiers have in BiGG, VMH, KEGG or MetaCyc, so a group may be only a fragment of its pathway.

1. 3-deoxy-D-arabino-heptulosonate 7-phosphate synthetase, EC 2.5.1.54
   D-Erythrose 4-phosphate + H2O + Phosphoenolpyruvate → 2-Dehydro-3-deoxy-D-arabino-heptonate 7-phosphate + Phosphate  (cytosol)
   Genes: CLOINNGCF_051064475_08355 or CLOINNGCF_051064475_17155

2. 3-dehydroquinate synthase, EC 4.2.3.4
   2-Dehydro-3-deoxy-D-arabino-heptonate 7-phosphate → 3-Dehydroquinate + Phosphate  (cytosol)
   Genes: CLOINNGCF_051064475_17165

3. 3-dehydroquinate dehydratase, irreversible, EC 4.2.1.10
   3-Dehydroquinate → 3-Dehydroshikimate + H2O  (cytosol)
   Genes: CLOINNGCF_051064475_08315 or CLOINNGCF_051064475_14370 or CLOINNGCF_051064475_18985 or CLOINNGCF_051064475_20070

4. Shikimate dehydrogenase, EC 1.1.1.25, 1.1.1.282
   3-Dehydroshikimate + H+ + NADPH ⇌ NADP+ + Shikimate  (cytosol)
   Genes: CLOINNGCF_051064475_08335 or CLOINNGCF_051064475_08350

5. Shikimate kinase, EC 2.7.1.71
   ATP + Shikimate → ADP + H+ + Shikimate 5-phosphate  (cytosol)

6. 3-phosphoshikimate 1-carboxyvinyltransferase, EC 2.5.1.19
   Phosphoenolpyruvate + Shikimate 5-phosphate ⇌ 5-O-(1-Carboxyvinyl)-3-phosphoshikimate + Phosphate  (cytosol)
   Genes: CLOINNGCF_051064475_17150

7. Chorismate synthase, EC 4.2.3.5
   5-O-(1-Carboxyvinyl)-3-phosphoshikimate → Chorismate + Phosphate  (cytosol)
   Genes: CLOINNGCF_051064475_17160

8. Anthranilate synthase, EC 4.1.3.27
   Chorismate + L-Glutamine → Anthranilate + L-Glutamate + H+ + Pyruvate  (cytosol)
   Genes: CLOINNGCF_051064475_03130 or (CLOINNGCF_051064475_03130 and CLOINNGCF_051064475_03135)

9. Anthranilate phosphoribosyltransferase, EC 2.4.2.18
   Anthranilate + 5-Phospho-alpha-D-ribose 1-diphosphate → Diphosphate + N-(5-Phospho-D-ribosyl)anthranilate  (cytosol)
   Genes: CLOINNGCF_051064475_03125 or CLOINNGCF_051064475_03130

10. Phosphoribosylanthranilate isomerase (irreversible), EC 5.3.1.24
   N-(5-Phospho-D-ribosyl)anthranilate → 1-(2-Carboxyphenylamino)-1-deoxy-D-ribulose 5-phosphate  (cytosol)
   Genes: CLOINNGCF_051064475_03115

11. Indole-3-glycerol-phosphate synthase, EC 4.1.1.48
   1-(2-Carboxyphenylamino)-1-deoxy-D-ribulose 5-phosphate + H+ → C'-(3-Indolyl)-glycerol 3-phosphate + CO2 + H2O  (cytosol)
   Genes: CLOINNGCF_051064475_03120

12. Tryptophan synthase (indoleglycerol phosphate), EC 4.2.1.20
   C'-(3-Indolyl)-glycerol 3-phosphate + L-Serine → Glyceraldehyde 3-phosphate + H2O + L-Tryptophan  (cytosol)
   Genes: CLOINNGCF_051064475_03110 or (CLOINNGCF_051064475_03105 and CLOINNGCF_051064475_03110)

13. Tryptophan synthase (indoleglycerol phosphate), EC 4.1.2.8, 4.2.1.20
   C'-(3-Indolyl)-glycerol 3-phosphate → Glyceraldehyde 3-phosphate + Indole  (cytosol)
   Genes: CLOINNGCF_051064475_03105 or CLOINNGCF_051064475_03110

14. Tryptophan synthase (indole), EC 4.2.1.122, 4.2.1.20
   Indole + L-Serine → H2O + L-Tryptophan  (cytosol)
   Genes: CLOINNGCF_051064475_03110

15. Phenylalanine transaminase, EC 2.6.1.1, 2.6.1.5, 2.6.1.57, 2.6.1.9
   2-Oxoglutarate + L-Phenylalanine ⇌ L-Glutamate + Phenylpyruvate  (cytosol)
   Genes: CLOINNGCF_051064475_00620 or CLOINNGCF_051064475_06880 or CLOINNGCF_051064475_16075 or CLOINNGCF_051064475_16085

16. Tyrosine transaminase, EC 2.6.1.1, 2.6.1.5, 2.6.1.57, 2.6.1.9
   2-Oxoglutarate + L-Tyrosine ⇌ 3-(4-Hydroxyphenyl)pyruvate + L-Glutamate  (cytosol)
   Genes: CLOINNGCF_051064475_00620 or CLOINNGCF_051064475_06880 or CLOINNGCF_051064475_16075 or CLOINNGCF_051064475_16085

17. Chorismate mutase, EC 5.4.99.5
   Chorismate → Prephenate  (cytosol)
   Genes: CLOINNGCF_051064475_08355 or CLOINNGCF_051064475_17170 or CLOINNGCF_051064475_22460

18. Prephenate dehydrogenase, EC 1.3.1.12
   NAD+ + Prephenate → 3-(4-Hydroxyphenyl)pyruvate + CO2 + NADH  (cytosol)
   Genes: CLOINNGCF_051064475_17145

19. Prephenate dehydratase, EC 4.2.1.51, 4.2.1.91
   H+ + Prephenate → CO2 + H2O + Phenylpyruvate  (cytosol)
   Genes: CLOINNGCF_051064475_17170

Genes: CLOINNGCF_051064475_03125, CLOINNGCF_051064475_03130, CLOINNGCF_051064475_03135, CLOINNGCF_051064475_08355, CLOINNGCF_051064475_17170, CLOINNGCF_051064475_22460, CLOINNGCF_051064475_17160, CLOINNGCF_051064475_17155, CLOINNGCF_051064475_17165, CLOINNGCF_051064475_08315, CLOINNGCF_051064475_14370, CLOINNGCF_051064475_18985, CLOINNGCF_051064475_20070, CLOINNGCF_051064475_03120, CLOINNGCF_051064475_00620, CLOINNGCF_051064475_06880, CLOINNGCF_051064475_16075, CLOINNGCF_051064475_16085, CLOINNGCF_051064475_17145, CLOINNGCF_051064475_03115, CLOINNGCF_051064475_17150, CLOINNGCF_051064475_08335, CLOINNGCF_051064475_08350, CLOINNGCF_051064475_03110, CLOINNGCF_051064475_03105